One subsystem of Achromobacter xylosoxidans GCA_001299415.1 (cristalzucsd/Achromobacter_xylosoxidans), a genome-scale metabolic model of Achromobacter xylosoxidans: 27 reactions and 22 genes.
The model file names no subsystems; reactions are grouped by the subsystem or pathway that their identifiers have in BiGG, VMH, KEGG or MetaCyc, so a group may be only a fragment of its pathway.

1. Dihydroorotase, EC 3.5.2.3
   (S)-Dihydroorotate + H2O ⇌ H+ + N-Carbamoyl-L-aspartate  (cytoplasm)
   Genes: G_CUJ88811__46__1 [CUJ88811.1]

2. Orotidine-5'-phosphate decarboxylase, EC 4.1.1.23
   H+ + Orotidine 5'-phosphate → UMP + CO2  (cytoplasm)
   Genes: G_CUK03474__46__1 [CUK03474.1]

3. Orotate phosphoribosyltransferase, EC 2.4.2.10
   Orotidine 5'-phosphate + Diphosphate ⇌ 5-Phospho-alpha-D-ribose 1-diphosphate + Orotate  (cytoplasm)
   Genes: G_CUK09229__46__1 [CUK09229.1]

4. Glutamine phosphoribosyldiphosphate amidotransferase, EC 2.4.2.14
   L-Glutamine + H2O + 5-Phospho-alpha-D-ribose 1-diphosphate → Diphosphate + L-Glutamate + 5-Phospho-beta-D-ribosylamine  (cytoplasm)
   Genes: G_CUK01856__46__1 [CUK01856.1] or G_CUK01856__46__1 [CUK01856.1]

5. Phosphoribosylglycinamide synthase, EC 6.3.4.13
   ATP + Glycine + 5-Phospho-beta-D-ribosylamine ⇌ H+ + ADP + Phosphate + N1-(5-Phospho-D-ribosyl)glycinamide  (cytoplasm)
   Genes: G_CUK22295__46__1 [CUK22295.1]

6. GAR transformylase-T, EC 2.1.2.-
   ATP + Formate + N1-(5-Phospho-D-ribosyl)glycinamide → H+ + ADP + Phosphate + N2-Formyl-N1-(5-phospho-D-ribosyl)glycinamide  (cytoplasm)
   Genes: G_CUK09478__46__1 [CUK09478.1]

7. Phosphoribosylformylglycinamidine synthase, EC 6.3.5.3
   ATP + L-Glutamine + H2O + N2-Formyl-N1-(5-phospho-D-ribosyl)glycinamide → 2-(Formamido)-N1-(5-phospho-D-ribosyl)acetamidine + H+ + ADP + Phosphate + L-Glutamate  (cytoplasm)
   Genes: G_CUJ95078__46__1 [CUJ95078.1] or G_CUJ95078__46__1 [CUJ95078.1]

8. Phosphoribosylaminoimidazole synthase, EC 6.3.3.1
   2-(Formamido)-N1-(5-phospho-D-ribosyl)acetamidine + ATP → 2 H+ + ADP + 5-amino-1-(5-phospho-D-ribosyl)imidazole + Phosphate  (cytoplasm)
   Genes: G_CUJ87643__46__1 [CUJ87643.1]

9. Phosphoribosylaminoimidazole carboxylase, EC 6.3.4.18
   5-amino-1-(5-phospho-D-ribosyl)imidazole + ATP + Bicarbonate → H+ + ADP + Phosphate + 5-phosphoribosyl-5-carboxyaminoimidazole  (cytoplasm)
   Genes: G_CUK06450__46__1 [CUK06450.1]

10. Phosphoribosylaminoimidazole carboxylase (mutase rxn), EC 5.4.99.18
   5-amino-1-(5-phospho-D-ribosyl)imidazole-4-carboxylate ⇌ 5-phosphoribosyl-5-carboxyaminoimidazole  (cytoplasm)
   Genes: G_CUK06441__46__1 [CUK06441.1]

11. Phosphoribosylglycinamide formyltransferase, EC 2.1.2.2
   10-Formyltetrahydrofolate + N1-(5-Phospho-D-ribosyl)glycinamide ⇌ H+ + 5,6,7,8-Tetrahydrofolate + N2-Formyl-N1-(5-phospho-D-ribosyl)glycinamide  (cytoplasm)
   Genes: G_CUJ93868__46__1 [CUJ93868.1]

12. Phosphoribosylaminoimidazolecarboxamide formyltransferase, EC 2.1.2.3
   10-Formyltetrahydrofolate + 5-Amino-1-(5-Phospho-D-ribosyl)imidazole-4-carboxamide ⇌ 5,6,7,8-Tetrahydrofolate + 5-Formamido-1-(5-phospho-D-ribosyl)imidazole-4-carboxamide  (cytoplasm)
   Genes: G_CUJ86763__46__1 [CUJ86763.1]

13. IMP cyclohydrolase, EC 2.1.2.3, 3.5.4.10
   IMP + H2O ⇌ 5-Formamido-1-(5-phospho-D-ribosyl)imidazole-4-carboxamide  (cytoplasm)
   Genes: G_CUJ86763__46__1 [CUJ86763.1]

14. Dihydoorotic acid dehydrogenase (quinone8)
   (S)-Dihydroorotate + Ubiquinone-8 → Ubiquinol-8 + Orotate  (cytoplasm)
   Genes: G_CUJ86364__46__1 [CUJ86364.1]

15. CTP synthase (glutamine), EC 6.3.4.2
   ATP + UTP + L-Glutamine + H2O → 2 H+ + CTP + ADP + Phosphate + L-Glutamate  (cytoplasm)
   Genes: G_CUJ83602__46__1 [CUJ83602.1]

16. Aspartate carbamoyltransferase, EC 2.1.3.2
   L-Aspartate + Carbamoyl phosphate → H+ + Phosphate + N-Carbamoyl-L-aspartate  (cytoplasm)
   Genes: G_CUK17219__46__1 [CUK17219.1] or G_CUJ82056__46__1 [CUJ82056.1]

17. Phosphoribosylaminoimidazolesuccinocarboxamide synthase, EC 6.3.2.6
   L-Aspartate + 5-amino-1-(5-phospho-D-ribosyl)imidazole-4-carboxylate + ATP → H+ + ADP + Phosphate + (S)-2-[5-Amino-1-(5-phospho-D-ribosyl)imidazole-4-carboxamido]succinate  (cytoplasm)
   Genes: G_CUK06420__46__1 [CUK06420.1]

18. Adenylosuccinate lyase, EC 4.3.2.2
   (S)-2-[5-Amino-1-(5-phospho-D-ribosyl)imidazole-4-carboxamido]succinate ⇌ 5-Amino-1-(5-Phospho-D-ribosyl)imidazole-4-carboxamide + Fumarate  (cytoplasm)
   Genes: G_CUJ81680__46__1 [CUJ81680.1]

19. Adenylsuccinate lyase, EC 4.3.2.2
   N6-(1,2-Dicarboxyethyl)-AMP ⇌ Fumarate + AMP  (cytoplasm)
   Genes: G_CUJ81680__46__1 [CUJ81680.1]

20. Fumarate dependent DHORD, EC 1.3.98.1
   (S)-Dihydroorotate + Fumarate → Orotate + Succinate  (cytoplasm)

21. Purine Nucleoside Phorphoramidase
   GMP-N-?-(N-?-acetyl lysine methyl ester) 5'-phosphoramidate + H2O → N-?-acetyl lysine methyl ester + GMP  (cytoplasm)
   Genes: G_CUK12514__46__1 [CUK12514.1]

22. GMP reductase, EC 1.7.1.7
   2 H+ + GMP + NADPH → IMP + Ammonium + NADP+  (cytoplasm)
   Genes: G_CUJ95944__46__1 [CUJ95944.1]

23. IMP dehydrogenase, EC 1.1.1.205
   IMP + NAD+ + H2O → H+ + Xanthosine 5'-phosphate + NADH  (cytoplasm)
   Genes: G_CUJ95944__46__1 [CUJ95944.1]

24. GMP synthase, EC 6.3.5.2
   ATP + L-Glutamine + Xanthosine 5'-phosphate + H2O → 2 H+ + Diphosphate + L-Glutamate + GMP + AMP  (cytoplasm)
   Genes: G_CUJ95951__46__1 [CUJ95951.1]

25. GMP synthase, EC 6.3.5.2
   Ammonium + ATP + Xanthosine 5'-phosphate → 2 H+ + Diphosphate + GMP + AMP  (cytoplasm)
   Genes: G_CUJ95951__46__1 [CUJ95951.1]

26. Adenylosuccinate synthase, EC 6.3.4.4
   L-Aspartate + IMP + GTP → 2 H+ + Phosphate + GDP + N6-(1,2-Dicarboxyethyl)-AMP  (cytoplasm)
   Genes: G_CUK22566__46__1 [CUK22566.1]

27. Dihydroorotic acid (menaquinone-8)
   (S)-Dihydroorotate + Menaquinone 8 → Menaquinol 8 + Orotate  (cytoplasm)

Genes: G_CUJ88811__46__1, G_CUK03474__46__1, G_CUK09229__46__1, G_CUJ86763__46__1, G_CUJ95944__46__1, G_CUK06441__46__1, G_CUJ81680__46__1, G_CUJ86364__46__1, G_CUJ83602__46__1, G_CUK22566__46__1, G_CUK17219__46__1, G_CUJ82056__46__1, G_CUJ95951__46__1, G_CUK09478__46__1, G_CUK01856__46__1, G_CUK22295__46__1, G_CUJ95078__46__1, G_CUK06450__46__1, G_CUK06420__46__1, G_CUJ87643__46__1, G_CUK12514__46__1, G_CUJ93868__46__1

Subsystem: Purine and Pyrimidine Biosynthesis